Pathway: Microbial metabolism in diverse environments - Cedecea neteri SSMD04 (part 2 of 2)
KEGG pathway cnt01120
Organism: Cedecea neteri SSMD04 (Prokaryotes > Bacteria > Enterobacteria > Cedecea)
Projected from a reference pathway through KEGG orthologs, so not all of it need apply to this organism.

Further reactions
Succinate semialdehyde <=> Succinate. Succinate semialdehyde + NADP+ + H2O <=> Succinate + NADPH + H+ (R00714, EC 1.2.1.16, 1.2.1.79). Catalysed by succinate-semialdehyde dehydrogenase / glutarate-semialdehyde dehydrogenase: gabD; succinate-semialdehyde dehydrogenase: JT31_01405.
(S)-3-Hydroxybutanoyl-CoA <=> Acetoacetyl-CoA. (S)-3-Hydroxybutanoyl-CoA + NADP+ <=> Acetoacetyl-CoA + NADPH + H+ (R01976, EC 1.1.1.157). Catalysed by 3-hydroxybutyryl-CoA dehydrogenase: JT31_00500, JT31_20900, JT31_22410.
L-Glutamate <=> L-Glutamine. 2 L-Glutamate + NADP+ <=> L-Glutamine + 2-Oxoglutarate + NADPH + H+ (R00114, EC 1.4.1.13). Catalysed by glutamate synthase (NADPH) large chain: gltB; glutamate synthase (NADPH) small chain: JT31_14665.
2-Oxoglutarate <=> Succinyl-CoA. 2-Oxoglutarate + CoA + NAD+ <=> Succinyl-CoA + CO2 + NADH + H+ (R08549, EC 1.2.1.105). Catalysed by 2-oxoglutarate dehydrogenase E1 component: JT31_06215; dihydrolipoyl dehydrogenase: JT31_08665; 2-oxoglutarate dehydrogenase E2 component (dihydrolipoamide succinyltransferase): JT31_06210.
4-Aminobutanoate <=> Succinate semialdehyde. 4-Aminobutanoate + 2-Oxoglutarate <=> Succinate semialdehyde + L-Glutamate (R01648, EC 2.6.1.19). Catalysed by 4-aminobutyrate aminotransferase: JT31_13645.
L-Glutamate <=> L-Glutamyl-tRNA(Glu). tRNA(Glu) + L-Glutamate + ATP <=> L-Glutamyl-tRNA(Glu) + Diphosphate + AMP (R05578, EC 6.1.1.17). Catalysed by glutamyl-tRNA synthetase: gltX (JT31_18695).
L-Glutamyl-tRNA(Glu) <=> (S)-4-Amino-5-oxopentanoate. L-Glutamyl-tRNA(Glu) + NADPH + H+ <=> (S)-4-Amino-5-oxopentanoate + tRNA(Glu) + NADP+ (R04109, EC 1.2.1.70). Catalysed by glutamyl-tRNA reductase: hemA (JT31_22720).
(S)-4-Amino-5-oxopentanoate <=> 5-Aminolevulinate. 5-Aminolevulinate <=> (S)-4-Amino-5-oxopentanoate (R02272, EC 5.4.3.8). Catalysed by glutamate-1-semialdehyde 2,1-aminomutase: JT31_08515.
5-Aminolevulinate <=> Porphobilinogen. 2 5-Aminolevulinate <=> Porphobilinogen + 2 H2O (R00036, EC 4.2.1.24). Catalysed by porphobilinogen synthase: JT31_11445.
Porphobilinogen <=> Hydroxymethylbilane. 4 Porphobilinogen + H2O <=> Hydroxymethylbilane + 4 Ammonia (R00084, EC 2.5.1.61). Catalysed by hydroxymethylbilane synthase: hemC (JT31_11605).
Hydroxymethylbilane <=> Uroporphyrinogen III. Hydroxymethylbilane <=> Uroporphyrinogen III + H2O (R03165, EC 4.2.1.75). Catalysed by uroporphyrinogen-III synthase: hemD (JT31_11610).
Uroporphyrinogen III <=> Precorrin 2. 2 S-Adenosyl-L-methionine + Uroporphyrinogen III <=> 2 S-Adenosyl-L-homocysteine + Precorrin 2 (R03194, EC 2.1.1.107). Catalysed by uroporphyrin-III C-methyltransferase / precorrin-2 dehydrogenase / sirohydrochlorin ferrochelatase: cysG (JT31_14030); uroporphyrin-III C-methyltransferase: JT31_11615.
Precorrin 2 <=> Sirohydrochlorin. Precorrin 2 + NAD+ <=> Sirohydrochlorin + NADH + H+ (R03947, EC 1.3.1.76). Catalysed by uroporphyrin-III C-methyltransferase / precorrin-2 dehydrogenase / sirohydrochlorin ferrochelatase: cysG.
Isocitrate <=> Glyoxylate. Isocitrate <=> Succinate + Glyoxylate (R00479, EC 4.1.3.1). Catalysed by isocitrate/methylisocitrate lyase: JT31_11170.
3-Phospho-D-glycerate <=> 3-Phosphonooxypyruvate. 3-Phospho-D-glycerate + NAD+ <=> 3-Phosphonooxypyruvate + NADH + H+ (R01513, EC 1.1.1.95). Catalysed by D-3-phosphoglycerate dehydrogenase / 2-oxoglutarate reductase: JT31_04810, JT31_15990.
Glycerone phosphate <=> Methylglyoxal. Glycerone phosphate <=> Methylglyoxal + Orthophosphate (R01016, EC 4.2.3.3). Catalysed by methylglyoxal synthase: JT31_04925.
D-Ribose 5-phosphate <=> 5-Phospho-alpha-D-ribose 1-diphosphate. ATP + D-Ribose 5-phosphate <=> AMP + 5-Phospho-alpha-D-ribose 1-diphosphate (R01049, EC 2.7.6.1). Catalysed by ribose-phosphate pyrophosphokinase: JT31_22705.
L-Lysine <=> N6-Hydroxy-L-lysine. L-Lysine + Oxygen + NADPH + H+ <=> N6-Hydroxy-L-lysine + NADP+ + H2O (R00448, EC 1.14.13.59). Catalysed by lysine N6-hydroxylase: JT31_04210.
N6-Hydroxy-L-lysine <=> N6-Acetyl-N6-hydroxy-L-lysine. Acetyl-CoA + N6-Hydroxy-L-lysine <=> CoA + N6-Acetyl-N6-hydroxy-L-lysine (R03168, EC 2.3.1.102). Catalysed by acetyl CoA:N6-hydroxylysine acetyl transferase: JT31_04200.
N6-Acetyl-N6-hydroxy-L-lysine <=> N2-Citryl-N6-acetyl-N6-hydroxy-L-lysine. Citrate + N6-Acetyl-N6-hydroxy-L-lysine + ATP <=> N2-Citryl-N6-acetyl-N6-hydroxy-L-lysine + AMP + Diphosphate (R10090, EC 6.3.2.38). Catalysed by N2-citryl-N6-acetyl-N6-hydroxylysine synthase: JT31_04195.
N2-Citryl-N6-acetyl-N6-hydroxy-L-lysine <=> Aerobactin. N2-Citryl-N6-acetyl-N6-hydroxy-L-lysine + N6-Acetyl-N6-hydroxy-L-lysine + ATP <=> Aerobactin + AMP + Diphosphate (R10091, EC 6.3.2.39). Catalysed by aerobactin synthase: JT31_04205.
L-Serine <=> O-Acetyl-L-serine. L-Serine + Acetyl-CoA <=> O-Acetyl-L-serine + CoA (R00586, EC 2.3.1.30). Catalysed by serine O-acetyltransferase: cysE (JT31_12080).
Hydrogen sulfide + O-Acetyl-L-serine <=> Acetate + L-Cysteine. O-Acetyl-L-serine + Hydrogen sulfide <=> L-Cysteine + Acetate (R00897, EC 2.5.1.47). Catalysed by cysteine synthase: JT31_07375, JT31_18635.
L-Serine <=> 5,10-Methylenetetrahydromethanopterin. L-Serine + 5,6,7,8-Tetrahydromethanopterin <=> 5,10-Methylenetetrahydromethanopterin + Glycine + H2O (R09099, EC 2.1.2.1). Catalysed by glycine hydroxymethyltransferase: JT31_17620.
2-Phospho-D-glycerate <=> 3-Phospho-D-glycerate (R01518, EC 5.4.2.11, 5.4.2.12). Catalysed by 2,3-bisphosphoglycerate-dependent phosphoglycerate mutase: gpmA (JT31_06095); 2,3-bisphosphoglycerate-independent phosphoglycerate mutase: JT31_12105; 2,3-bisphosphoglycerate-dependent phosphoglycerate mutase: JT31_09195.
alpha-D-Glucose 6-phosphate <=> beta-D-Fructose 6-phosphate (R02740, EC 5.3.1.9). Catalysed by glucose-6-phosphate isomerase: pgi; glucose-6-phosphate isomerase, archaeal: JT31_09030, JT31_09035.
4-Hydroxybenzoate <=> Phenol. 4-Hydroxybenzoate <=> Phenol + CO2 (R01238, EC 4.1.1.61). Catalysed by flavin prenyltransferase: JT31_19310.
Formate <=> CO2. Formate + NAD+ <=> H+ + CO2 + NADH (R00519, EC 1.17.1.9). Catalysed by formate dehydrogenase major subunit: JT31_13255, JT31_13260; formate dehydrogenase iron-sulfur subunit: JT31_13250; formate dehydrogenase subunit gamma: JT31_13245.
S-(Hydroxymethyl)glutathione <=> S-Formylglutathione. S-(Hydroxymethyl)glutathione + NAD+ <=> S-Formylglutathione + NADH + H+ (R06983, EC 1.1.1.284). Catalysed by S-(hydroxymethyl)glutathione dehydrogenase / alcohol dehydrogenase: JT31_01720.
S-Formylglutathione <=> Formate. S-Formylglutathione + H2O <=> Formate + Glutathione (R00527, EC 3.1.2.12). Catalysed by S-formylglutathione hydrolase: JT31_19920.
Formaldehyde <=> 5,10-Methylenetetrahydromethanopterin. 5,6,7,8-Tetrahydromethanopterin + Formaldehyde <=> 5,10-Methylenetetrahydromethanopterin + H2O (R08058, EC 4.2.1.147). Catalysed by 5,6,7,8-tetrahydromethanopterin hydro-lyase: JT31_16265.
D-Gluconic acid <=> 6-Phospho-D-gluconate. ATP + D-Gluconic acid <=> ADP + 6-Phospho-D-gluconate (R01737, EC 2.7.1.12). Catalysed by gluconokinase: gntK (JT31_13745).
D-Gluconic acid <=> 2-Keto-D-gluconic acid. D-Gluconic acid + NADP+ <=> 2-Keto-D-gluconic acid + NADPH + H+ (R01739, EC 1.1.1.215). Catalysed by glyoxylate/hydroxypyruvate/2-ketogluconate reductase: JT31_12785.
L-Aspartate 4-semialdehyde <=> (2S,4S)-4-Hydroxy-2,3,4,5-tetrahydrodipicolinate. L-Aspartate 4-semialdehyde + Pyruvate <=> (2S,4S)-4-Hydroxy-2,3,4,5-tetrahydrodipicolinate + H2O (R10147, EC 4.3.3.7). Catalysed by 4-hydroxy-tetrahydrodipicolinate synthase: JT31_18440.
L-2,4-Diaminobutanoate <=> 1,3-Diaminopropane. L-2,4-Diaminobutanoate <=> 1,3-Diaminopropane + CO2 (R07650, EC 4.1.1.86). Catalysed by L-2,4-diaminobutyrate decarboxylase: JT31_10945.
3-Hydroxypimeloyl-CoA <=> 3-Oxopimeloyl-CoA. 3-Hydroxypimeloyl-CoA + NAD+ <=> 3-Oxopimeloyl-CoA + NADH + H+ (R05305, EC 1.1.1.35). Catalysed by 3-hydroxyacyl-CoA dehydrogenase / enoyl-CoA hydratase / 3-hydroxybutyryl-CoA epimerase: fadJ; 3-hydroxyacyl-CoA dehydrogenase / enoyl-CoA hydratase / 3-hydroxybutyryl-CoA epimerase / enoyl-CoA isomerase: fadB.
3-Oxopimeloyl-CoA <=> Glutaryl-CoA. 3-Oxopimeloyl-CoA + CoA <=> Glutaryl-CoA + Acetyl-CoA (R05586, EC 2.3.1.16). Catalysed by acetyl-CoA acyltransferase: fadA, fadI.
(S)-Allantoin <=> Allantoate. (S)-Allantoin + H2O <=> Allantoate (R02425, EC 3.5.2.5). Catalysed by allantoinase: JT31_08185.
Ammonia <=> L-Glutamine. ATP + L-Glutamate + Ammonia <=> ADP + Orthophosphate + L-Glutamine (R00253, EC 6.3.1.2). Catalysed by glutamine synthetase: glnA (JT31_12325).
Allantoate <=> (S)-Ureidoglycine. Allantoate + H2O <=> (S)-Ureidoglycine + Ammonia + CO2 (R02423, EC 3.5.3.9). Catalysed by allantoate deiminase: JT31_08150.
(S)-Allantoin <=> (R)(-)-Allantoin (R03925, EC 5.1.99.3). Catalysed by allantoin racemase: JT31_08190.
Dimethyl sulfide <=> Dimethyl sulfoxide. Dimethyl sulfide + Menaquinone + H2O <=> Dimethyl sulfoxide + Menaquinol (R09501, EC 1.8.5.3). Catalysed by anaerobic dimethyl sulfoxide reductase subunit A: JT31_05235; anaerobic dimethyl sulfoxide reductase subunit B: JT31_05230; anaerobic dimethyl sulfoxide reductase subunit C: JT31_05225.
3'-Phosphoadenylyl sulfate <=> Adenylyl sulfate. 3'-Phosphoadenylyl sulfate + H2O <=> Adenylyl sulfate + Orthophosphate (R00508, EC 3.1.3.7). Catalysed by 3'(2'), 5'-bisphosphate nucleotidase: JT31_09935.
O-Succinyl-L-homoserine + Hydrogen sulfide <=> L-Homocysteine + Succinate (R01288, EC 2.5.1.48). Catalysed by cystathionine gamma-synthase: JT31_11915.
Thiosulfate <=> Sulfite. Thiosulfate + Cyanide ion <=> Sulfite + Thiocyanate (R01931, EC 2.8.1.1). Catalysed by thiosulfate/3-mercaptopyruvate sulfurtransferase: JT31_00755, sseA (JT31_17760); thiosulfate sulfurtransferase: glpE (JT31_13810).
Carbamoyl phosphate <=> Ammonia + CO2. ATP + Ammonia + HCO3- <=> ADP + Carbamoyl phosphate + H2O (R00150, EC 2.7.2.2). Catalysed by carbamate kinase: JT31_01250, JT31_15070.
D-Glucose 1-phosphate <=> UDP-glucose. UTP + D-Glucose 1-phosphate <=> Diphosphate + UDP-glucose (R00289, EC 2.7.7.9). Catalysed by UTP--glucose-1-phosphate uridylyltransferase: JT31_20445, JT31_22885.
UDP-glucose <=> UDP-glucuronate. UDP-glucose + H2O + 2 NAD+ <=> UDP-glucuronate + 2 NADH + 2 H+ (R00286, EC 1.1.1.22). Catalysed by UDPglucose 6-dehydrogenase: JT31_22890.
O-Phospho-L-serine <=> L-Serine. O-Phospho-L-serine + H2O <=> L-Serine + Orthophosphate (R00582, EC 3.1.3.3). Catalysed by phosphoserine phosphatase: serB (JT31_09230).
(R)-Lactate <=> Pyruvate. (R)-Lactate + NAD+ <=> Pyruvate + NADH + H+ (R00704, EC 1.1.1.28). Catalysed by D-lactate dehydrogenase (quinone): JT31_05830; D-lactate dehydrogenase: JT31_00390.
Ethanol <=> Acetaldehyde. Ethanol + NADP+ <=> Acetaldehyde + NADPH + H+ (R00746, EC 1.1.1.2). Catalysed by alcohol/geraniol dehydrogenase (NADP+): JT31_15175.
Ethanol <=> Acetaldehyde. Ethanol + NAD+ <=> Acetaldehyde + NADH + H+ (R00754, EC 1.1.1.1). Catalysed by S-(hydroxymethyl)glutathione dehydrogenase / alcohol dehydrogenase: JT31_01720; acetaldehyde dehydrogenase / alcohol dehydrogenase: JT31_22905; alcohol dehydrogenase, propanol-preferring: adhP (JT31_16575).
D-Fructose 1-phosphate <=> Glycerone phosphate. D-Fructose 1-phosphate <=> Glycerone phosphate + D-Glyceraldehyde (R02568, EC 4.1.2.13). Catalysed by fructose-bisphosphate aldolase, class II: JT31_15935; fructose-bisphosphate aldolase, class I: JT31_20250.
D-Glucose 1-phosphate <=> alpha-D-Glucose. D-Glucose 1-phosphate + H2O <=> alpha-D-Glucose + Orthophosphate (R00947, EC 3.1.3.10). Catalysed by glucose-1-phosphatase: JT31_04750; glucose-1-phosphatase: JT31_12315.
alpha-D-Glucose <=> beta-D-Glucose (R01602, EC 5.1.3.3). Catalysed by aldose 1-epimerase: galM (JT31_06090), JT31_17675.
beta-D-Glucose <=> beta-D-Glucose 6-phosphate. ATP + beta-D-Glucose <=> ADP + beta-D-Glucose 6-phosphate (R01600, EC 2.7.1.2). Catalysed by glucokinase: glk (JT31_18760).
alpha-D-Glucose <=> alpha-D-Glucose 6-phosphate. ATP + alpha-D-Glucose <=> ADP + alpha-D-Glucose 6-phosphate (R01786, EC 2.7.1.2). Catalysed by glucokinase: glk.
D-Glucose 1-phosphate <=> alpha-D-Glucose 6-phosphate (R00959, EC 5.4.2.2). Catalysed by phosphoglucomutase: JT31_06330.
Butanal <=> Butanoyl-CoA. Butanal + CoA + NAD+ <=> Butanoyl-CoA + NADH + H+ (R01172, EC 1.2.1.10). Catalysed by acetaldehyde dehydrogenase / alcohol dehydrogenase: JT31_22905.
myo-Inositol <=> 2,4,6/3,5-Pentahydroxycyclohexanone. myo-Inositol + NAD+ <=> 2,4,6/3,5-Pentahydroxycyclohexanone + NADH + H+ (R01183, EC 1.1.1.18). Catalysed by myo-inositol 2-dehydrogenase / D-chiro-inositol 1-dehydrogenase: JT31_15660.
2,4,6/3,5-Pentahydroxycyclohexanone <=> 3D-3,5/4-Trihydroxycyclohexane-1,2-dione. 2,4,6/3,5-Pentahydroxycyclohexanone <=> 3D-3,5/4-Trihydroxycyclohexane-1,2-dione + H2O (R02782, EC 4.2.1.44). Catalysed by inosose dehydratase: JT31_15690.
3D-3,5/4-Trihydroxycyclohexane-1,2-dione <=> 5-Deoxy-D-glucuronate. 3D-3,5/4-Trihydroxycyclohexane-1,2-dione + H2O <=> 5-Deoxy-D-glucuronate (R08603, EC 3.7.1.22). Catalysed by 3D-(3,5/4)-trihydroxycyclohexane-1,2-dione acylhydrolase (decyclizing): JT31_15655.
5-Deoxy-D-glucuronate <=> 2-Deoxy-5-keto-D-gluconic acid (R08503, EC 5.3.1.30). Catalysed by 5-deoxy-glucuronate isomerase: JT31_15695.
2-Deoxy-5-keto-D-gluconic acid <=> 2-Deoxy-5-keto-D-gluconic acid 6-phosphate. 2-Deoxy-5-keto-D-gluconic acid + ATP <=> 2-Deoxy-5-keto-D-gluconic acid 6-phosphate + ADP (R05661, EC 2.7.1.92). Catalysed by 5-dehydro-2-deoxygluconokinase: JT31_15685.
Benzoyl phosphate <=> Benzoate. Benzoyl phosphate + H2O <=> Benzoate + Orthophosphate (R01421, EC 3.6.1.7). Catalysed by acylphosphatase: JT31_04895.
D-Glucuronate <=> D-Fructuronate (R01482, EC 5.3.1.12). Catalysed by glucuronate isomerase: JT31_09810.
Pyridoxamine <=> Pyridoxal. Pyridoxamine + H2O + Oxygen <=> Pyridoxal + Ammonia + Hydrogen peroxide (R01710, EC 1.4.3.5). Catalysed by pyridoxamine 5'-phosphate oxidase: JT31_03140.
Pyridoxine <=> Pyridoxal. Pyridoxine + Oxygen <=> Pyridoxal + Hydrogen peroxide (R01711, EC 1.4.3.5). Catalysed by pyridoxamine 5'-phosphate oxidase: JT31_03140.
L-Homoserine <=> O-Phospho-L-homoserine. ATP + L-Homoserine <=> ADP + O-Phospho-L-homoserine (R01771, EC 2.7.1.39). Catalysed by homoserine kinase: JT31_09130.
O-Phospho-L-homoserine <=> L-Threonine. O-Phospho-L-homoserine + H2O <=> L-Threonine + Orthophosphate (R01466, EC 4.2.3.1). Catalysed by threonine synthase: JT31_09125.
L-Threonine <=> Glycine. L-Threonine <=> Glycine + Acetaldehyde (R00751, EC 4.1.2.48). Catalysed by threonine aldolase: JT31_05355.
L-Homoserine <=> L-Aspartate 4-semialdehyde. L-Homoserine + NAD+ <=> L-Aspartate 4-semialdehyde + NADH + H+ (R01773, EC 1.1.1.3). Catalysed by bifunctional aspartokinase / homoserine dehydrogenase 1: thrA; bifunctional aspartokinase / homoserine dehydrogenase 2: metL.
L-Homoserine <=> L-Aspartate 4-semialdehyde. L-Homoserine + NADP+ <=> L-Aspartate 4-semialdehyde + NADPH + H+ (R01775, EC 1.1.1.3). Catalysed by bifunctional aspartokinase / homoserine dehydrogenase 1: thrA; bifunctional aspartokinase / homoserine dehydrogenase 2: metL.
L-Homoserine <=> O-Succinyl-L-homoserine. Succinyl-CoA + L-Homoserine <=> CoA + O-Succinyl-L-homoserine (R01777, EC 2.3.1.46). Catalysed by homoserine O-succinyltransferase/O-acetyltransferase: JT31_11180.
Pectin <=> Pectate. Pectin + n H2O <=> n Methanol + Pectate (R02362, EC 3.1.1.11). Catalysed by pectinesterase: JT31_06025.
N-Succinyl-LL-2,6-diaminoheptanedioate <=> LL-2,6-Diaminoheptanedioate. N-Succinyl-LL-2,6-diaminoheptanedioate + H2O <=> Succinate + LL-2,6-Diaminoheptanedioate (R02734, EC 3.5.1.18). Catalysed by succinyl-diaminopimelate desuccinylase: JT31_18475.
LL-2,6-Diaminoheptanedioate <=> meso-2,6-Diaminoheptanedioate (R02735, EC 5.1.1.7). Catalysed by diaminopimelate epimerase: dapF (JT31_11580).
meso-2,6-Diaminoheptanedioate <=> L-Lysine. meso-2,6-Diaminoheptanedioate <=> L-Lysine + CO2 (R00451, EC 4.1.1.20). Catalysed by diaminopimelate decarboxylase: JT31_16295.
Oxamate + Carbamoyl phosphate <=> Oxalureate. Carbamoyl phosphate + Oxamate <=> Orthophosphate + Oxalureate (R02937, EC 2.1.3.5). Catalysed by oxamate carbamoyltransferase: JT31_08175.
L-Fucose <=> L-Fuculose (R03163, EC 5.3.1.25, 5.3.1.3). Catalysed by L-fucose/D-arabinose isomerase: fucI (JT31_11940).
L-Fuculose <=> L-Fuculose 1-phosphate. ATP + L-Fuculose <=> ADP + L-Fuculose 1-phosphate (R03241, EC 2.7.1.51). Catalysed by L-fuculokinase: JT31_11945.
L-Fuculose 1-phosphate <=> (S)-Lactaldehyde + Glycerone phosphate. L-Fuculose 1-phosphate <=> Glycerone phosphate + (S)-Lactaldehyde (R02262, EC 4.1.2.17). Catalysed by L-fuculose-phosphate aldolase: JT31_11930.
D-Fructose <=> D-Fructose 1-phosphate. Protein N(pi)-phospho-L-histidine + D-Fructose <=> Protein histidine + D-Fructose 1-phosphate (R03232, EC 2.7.1.202). Catalysed by fructose PTS system EIIBC or EIIC component: JT31_02315, JT31_19845.
D-Allose <=> D-Allose 6-phosphate. ATP + D-Allose <=> ADP + D-Allose 6-phosphate (R03576, EC 2.7.1.55). Catalysed by allose kinase: JT31_10795.
D-Allose 6-phosphate <=> D-Allulose 6-phosphate (R09030, EC 5.3.1.6). Catalysed by ribose 5-phosphate isomerase B: JT31_10765.
D-Allulose 6-phosphate <=> D-Fructose 6-phosphate (R09031, EC 5.1.3.-). Catalysed by D-allulose-6-phosphate 3-epimerase: JT31_10790.
Geraniol <=> Geranial. Geraniol + NADP+ <=> Geranial + NADPH + H+ (R03581, EC 1.1.1.183). Catalysed by alcohol/geraniol dehydrogenase (NADP+): JT31_15175.
7-Methyl-3-oxo-6-octenoyl-CoA <=> 5-Methylhex-4-enoyl-CoA + Acetyl-CoA. 7-Methyl-3-oxo-6-octenoyl-CoA + CoA <=> 5-Methylhex-4-enoyl-CoA + Acetyl-CoA (R08091, EC 2.3.1.16). Catalysed by acetyl-CoA acyltransferase: fadA, fadI.
(2E)-5-Methylhexa-2,4-dienoyl-CoA <=> 3-Hydroxy-5-methylhex-4-enoyl-CoA. (2E)-5-Methylhexa-2,4-dienoyl-CoA + H2O <=> 3-Hydroxy-5-methylhex-4-enoyl-CoA (R08093, EC 4.2.1.17). Catalysed by enoyl-CoA hydratase: JT31_00490; 3-hydroxyacyl-CoA dehydrogenase / enoyl-CoA hydratase / 3-hydroxybutyryl-CoA epimerase: fadJ; 3-hydroxyacyl-CoA dehydrogenase / enoyl-CoA hydratase / 3-hydroxybutyryl-CoA epimerase / enoyl-CoA isomerase: fadB.
3-Hydroxy-5-methylhex-4-enoyl-CoA <=> 5-Methyl-3-oxo-4-hexenoyl-CoA. 3-Hydroxy-5-methylhex-4-enoyl-CoA + NAD+ <=> 5-Methyl-3-oxo-4-hexenoyl-CoA + NADH + H+ (R08094, EC 1.1.1.35). Catalysed by 3-hydroxyacyl-CoA dehydrogenase / enoyl-CoA hydratase / 3-hydroxybutyryl-CoA epimerase: fadJ; 3-hydroxyacyl-CoA dehydrogenase / enoyl-CoA hydratase / 3-hydroxybutyryl-CoA epimerase / enoyl-CoA isomerase: fadB.
5-Methyl-3-oxo-4-hexenoyl-CoA <=> 3-Methylcrotonyl-CoA. 5-Methyl-3-oxo-4-hexenoyl-CoA + CoA <=> 3-Methylcrotonyl-CoA + Acetyl-CoA (R08095, EC 2.3.1.16). Catalysed by acetyl-CoA acyltransferase: fadA, fadI.
O-Phospho-L-serine <=> 3-Phosphonooxypyruvate. O-Phospho-L-serine + 2-Oxoglutarate <=> 3-Phosphonooxypyruvate + L-Glutamate (R04173, EC 2.6.1.52). Catalysed by phosphoserine aminotransferase: JT31_05190.
2,3,4,5-Tetrahydrodipicolinate <=> (2S,4S)-4-Hydroxy-2,3,4,5-tetrahydrodipicolinate. 2,3,4,5-Tetrahydrodipicolinate + NAD+ + H2O <=> (2S,4S)-4-Hydroxy-2,3,4,5-tetrahydrodipicolinate + NADH + H+ (R04198, EC 1.17.1.8). Catalysed by 4-hydroxy-tetrahydrodipicolinate reductase: JT31_08995.
2,3,4,5-Tetrahydrodipicolinate <=> (2S,4S)-4-Hydroxy-2,3,4,5-tetrahydrodipicolinate. 2,3,4,5-Tetrahydrodipicolinate + NADP+ + H2O <=> (2S,4S)-4-Hydroxy-2,3,4,5-tetrahydrodipicolinate + NADPH + H+ (R04199, EC 1.17.1.8). Catalysed by 4-hydroxy-tetrahydrodipicolinate reductase: JT31_08995.
Protoanemonin <=> cis-Acetylacrylate. Protoanemonin + H2O <=> cis-Acetylacrylate (R05510, EC 3.1.1.45). Catalysed by carboxymethylenebutenolidase: JT31_11495.
2,3,4,5-Tetrahydrodipicolinate <=> N-Succinyl-2-L-amino-6-oxoheptanedioate. Succinyl-CoA + 2,3,4,5-Tetrahydrodipicolinate + H2O <=> CoA + N-Succinyl-2-L-amino-6-oxoheptanedioate (R04365, EC 2.3.1.117). Catalysed by 2,3,4,5-tetrahydropyridine-2,6-dicarboxylate N-succinyltransferase: dapD (JT31_08470).
N-Succinyl-LL-2,6-diaminoheptanedioate <=> N-Succinyl-2-L-amino-6-oxoheptanedioate. N-Succinyl-LL-2,6-diaminoheptanedioate + 2-Oxoglutarate <=> N-Succinyl-2-L-amino-6-oxoheptanedioate + L-Glutamate (R04475, EC 2.6.1.17). Catalysed by acetylornithine/N-succinyldiaminopimelate aminotransferase: argD (JT31_14070).
cis-4-Carboxymethylenebut-2-en-4-olide <=> 2-Maleylacetate. cis-4-Carboxymethylenebut-2-en-4-olide + H2O <=> 2-Maleylacetate (R03893, EC 3.1.1.45). Catalysed by carboxymethylenebutenolidase: JT31_11495.
Chloroacetaldehyde <=> Chloroacetic acid. Chloroacetaldehyde + NAD+ + H2O <=> Chloroacetic acid + NADH + H+ (R05286, EC 1.2.1.3). Catalysed by aldehyde dehydrogenase (NAD+): JT31_01655.
Chloroacetic acid <=> Glycolate. Chloroacetic acid + H2O <=> Glycolate + Hydrochloric acid (R05287, EC 3.8.1.3). Catalysed by haloacetate dehalogenase: JT31_01185.
trans-3-Chloro-2-propene-1-ol <=> trans-3-Chloroallyl aldehyde. trans-3-Chloro-2-propene-1-ol + NAD+ <=> trans-3-Chloroallyl aldehyde + NADH + H+ (R05233, EC 1.1.1.1). Catalysed by S-(hydroxymethyl)glutathione dehydrogenase / alcohol dehydrogenase: JT31_01720; acetaldehyde dehydrogenase / alcohol dehydrogenase: JT31_22905; alcohol dehydrogenase, propanol-preferring: adhP.
trans-3-Chloroallyl aldehyde <=> trans-3-Chloroacrylic acid. trans-3-Chloroallyl aldehyde + H2O <=> trans-3-Chloroacrylic acid + 2 H+ (R05237, EC 1.2.1.3). Catalysed by aldehyde dehydrogenase (NAD+): JT31_01655.
cis-3-Chloro-2-propene-1-ol <=> cis-3-Chloroallyl aldehyde. cis-3-Chloro-2-propene-1-ol + NAD+ <=> cis-3-Chloroallyl aldehyde + NADH + H+ (R05234, EC 1.1.1.1). Catalysed by S-(hydroxymethyl)glutathione dehydrogenase / alcohol dehydrogenase: JT31_01720; acetaldehyde dehydrogenase / alcohol dehydrogenase: JT31_22905; alcohol dehydrogenase, propanol-preferring: adhP.
cis-3-Chloroallyl aldehyde <=> cis-3-Chloroacrylic acid. cis-3-Chloroallyl aldehyde + H2O <=> cis-3-Chloroacrylic acid + 2 H+ (R05238, EC 1.2.1.3). Catalysed by aldehyde dehydrogenase (NAD+): JT31_01655.
Phenylacetaldehyde <=> Phenylacetic acid. Phenylacetaldehyde + NAD+ + H2O <=> Phenylacetic acid + NADH + H+ (R02536, EC 1.2.1.39). Catalysed by phenylacetaldehyde dehydrogenase: JT31_00415.
Benzoylacetyl-CoA <=> Benzoyl-CoA. Benzoylacetyl-CoA + CoA <=> Benzoyl-CoA + Acetyl-CoA (R05506, EC 2.3.1.16). Catalysed by acetyl-CoA acyltransferase: fadA, fadI.
Phenylpropanoate <=> cis-3-(Carboxy-ethyl)-3,5-cyclo-hexadiene-1,2-diol. Phenylpropanoate + Oxygen + NADH + H+ <=> cis-3-(Carboxy-ethyl)-3,5-cyclo-hexadiene-1,2-diol + NAD+ (R06782, EC 1.14.12.19). Catalysed by 3-phenylpropionate/trans-cinnamate dioxygenase ferredoxin reductase component: JT31_15875.
cis-2-Chloro-4-carboxymethylenebut-2-en-1,4-olide <=> 2-Chloromaleylacetate. cis-2-Chloro-4-carboxymethylenebut-2-en-1,4-olide + H2O <=> 2-Chloromaleylacetate (R05511, EC 3.1.1.45). Catalysed by carboxymethylenebutenolidase: JT31_11495.
trans-4-Carboxymethylenebut-2-en-4-olide <=> 2-Maleylacetate. trans-4-Carboxymethylenebut-2-en-4-olide + H2O <=> 2-Maleylacetate (R06838, EC 3.1.1.45). Catalysed by carboxymethylenebutenolidase: JT31_11495.
Urea-1-carboxylate <=> CO2. Urea-1-carboxylate + H2O <=> 2 CO2 + 2 Ammonia (R00005, EC 3.5.1.54). Catalysed by allophanate hydrolase: JT31_01505.
Biuret <=> Urea-1-carboxylate. Biuret + H2O <=> Urea-1-carboxylate + Ammonia (R05563, EC 3.5.1.84). Catalysed by biuret amidohydrolase: JT31_17815.
D-Mannonate <=> 2-Dehydro-3-deoxy-D-gluconate. D-Mannonate <=> 2-Dehydro-3-deoxy-D-gluconate + H2O (R05606, EC 4.2.1.8). Catalysed by mannonate dehydratase: JT31_09615; mannonate dehydratase: JT31_18060.
2,5-Dichloro-carboxymethylenebut-2-en-4-olide <=> 2,5-Dichloro-4-oxohex-2-enedioate. 2,5-Dichloro-carboxymethylenebut-2-en-4-olide + H2O <=> 2,5-Dichloro-4-oxohex-2-enedioate (R06835, EC 3.1.1.45). Catalysed by carboxymethylenebutenolidase: JT31_11495.
1-Hydroxymethylnaphthalene <=> 1-Naphthaldehyde. 1-Hydroxymethylnaphthalene + NAD+ <=> 1-Naphthaldehyde + NADH + H+ (R06917, EC 1.1.1.1). Catalysed by S-(hydroxymethyl)glutathione dehydrogenase / alcohol dehydrogenase: JT31_01720; acetaldehyde dehydrogenase / alcohol dehydrogenase: JT31_22905; alcohol dehydrogenase, propanol-preferring: adhP.
(2-Naphthyl)methanol <=> 2-Naphthaldehyde. (2-Naphthyl)methanol + NAD+ <=> 2-Naphthaldehyde + NADH + H+ (R06927, EC 1.1.1.1). Catalysed by S-(hydroxymethyl)glutathione dehydrogenase / alcohol dehydrogenase: JT31_01720; acetaldehyde dehydrogenase / alcohol dehydrogenase: JT31_22905; alcohol dehydrogenase, propanol-preferring: adhP.
Trinitrotoluene <=> 4-Hydroxylamino-2,6-dinitrotoluene. Trinitrotoluene + 2 NADPH + 2 H+ <=> 4-Hydroxylamino-2,6-dinitrotoluene + 2 NADP+ + H2O (R08014, EC 1.-.-.-). Catalysed by nitroreductase: JT31_05465; nitroreductase / dihydropteridine reductase: JT31_20790; N-ethylmaleimide reductase: JT31_03235.
Trinitrotoluene <=> 4-Hydroxylamino-2,6-dinitrotoluene. Trinitrotoluene + 2 NADH + 2 H+ <=> 4-Hydroxylamino-2,6-dinitrotoluene + 2 NAD+ + H2O (R08017, EC 1.-.-.-). Catalysed by nitroreductase: JT31_05465; nitroreductase / dihydropteridine reductase: JT31_20790; N-ethylmaleimide reductase: JT31_03235.
Trinitrotoluene <=> 2-Hydroxylamino-4,6-dinitrotoluene. Trinitrotoluene + 2 NADH + 2 H+ <=> 2-Hydroxylamino-4,6-dinitrotoluene + 2 NAD+ + H2O (R08042, EC 1.-.-.-). Catalysed by nitroreductase: JT31_05465; nitroreductase / dihydropteridine reductase: JT31_20790; N-ethylmaleimide reductase: JT31_03235.
Nerol <=> cis-Citral. Nerol + NADP+ <=> cis-Citral + NADPH + H+ (R08083, EC 1.1.1.183). Catalysed by alcohol/geraniol dehydrogenase (NADP+): JT31_15175.
5-Fluoromuconolactone <=> 2-Maleylacetate. 5-Fluoromuconolactone + H2O <=> 2-Maleylacetate + Hydrofluoric acid (R08120, EC 3.1.1.45). Catalysed by carboxymethylenebutenolidase: JT31_11495.
4-Fluoromuconolactone <=> 2-Maleylacetate. 4-Fluoromuconolactone + H2O <=> 2-Maleylacetate + Hydrofluoric acid (R08121, EC 3.1.1.45). Catalysed by carboxymethylenebutenolidase: JT31_11495.
2,3,5-Trichlorodienelactone <=> 2,3,5-Trichloromaleylacetate. 2,3,5-Trichlorodienelactone + H2O <=> 2,3,5-Trichloromaleylacetate (R09136, EC 3.1.1.45). Catalysed by carboxymethylenebutenolidase: JT31_11495.
3-Chloro-2-methyldienelactone <=> 3-Chloro-2-methylmaleylacetate. 3-Chloro-2-methyldienelactone + H2O <=> 3-Chloro-2-methylmaleylacetate (R09220, EC 3.1.1.45). Catalysed by carboxymethylenebutenolidase: JT31_11495.
2-Chloro-5-methyl-cis-dienelactone <=> 2-Chloro-5-methylmaleylacetate. 2-Chloro-5-methyl-cis-dienelactone + H2O <=> 2-Chloro-5-methylmaleylacetate (R09222, EC 3.1.1.45). Catalysed by carboxymethylenebutenolidase: JT31_11495.
Ethanol <=> Acetaldehyde. Ethanol + Ubiquinone <=> Acetaldehyde + Ubiquinol (R09479, EC 1.1.5.5). Catalysed by alcohol dehydrogenase (quinone), cytochrome c subunit: JT31_18860.
1D-chiro-Inositol <=> 1-Keto-D-chiro-inositol. 1D-chiro-Inositol + NAD+ <=> 1-Keto-D-chiro-inositol + NADH + H+ (R09951, EC 1.1.1.369). Catalysed by myo-inositol 2-dehydrogenase / D-chiro-inositol 1-dehydrogenase: JT31_15660.
Methanesulfonic acid <=> Sulfite. Methanesulfonic acid + Reduced FMN + Oxygen <=> FMN + Sulfite + H2O + Formaldehyde (R10206, EC 1.14.14.34, 1.14.14.5). Catalysed by FMN reductase: JT31_05040; alkanesulfonate monooxygenase: JT31_05050.
Oxamate <=> Ammonia + Oxalate. Oxamate + H2O <=> Oxalate + Ammonia (R11617, EC 3.5.1.126). Catalysed by oxamate amidohydrolase: JT31_08165.
3,24-Dioxocholest-4-en-26-oyl-CoA <=> 3-Oxochol-4-en-24-oyl-CoA. 3,24-Dioxocholest-4-en-26-oyl-CoA + CoA <=> 3-Oxochol-4-en-24-oyl-CoA + Propanoyl-CoA (R13467, EC 2.3.1.16). Catalysed by acetyl-CoA acyltransferase: fadA, fadI.
3,22-Dioxochol-4-en-24-oyl-CoA <=> 3-Oxopregnene-20-carboxyl-CoA. 3,22-Dioxochol-4-en-24-oyl-CoA + CoA <=> 3-Oxopregnene-20-carboxyl-CoA + Acetyl-CoA (R13471, EC 2.3.1.16). Catalysed by acetyl-CoA acyltransferase: fadA, fadI.
3-[(3aS,4S,5R,7aS)-5-Hydroxy-7a-methyl-1-oxooctahydro-1H-inden-4-yl]-3-oxopropanoyl-CoA <=> (3aS,4S,5R,7aS)-5-Hydroxy-7a-methyl-1-oxooctahydro-1H-indene-4-carboxyl-CoA + Acetyl-CoA. 3-[(3aS,4S,5R,7aS)-5-Hydroxy-7a-methyl-1-oxooctahydro-1H-inden-4-yl]-3-oxopropanoyl-CoA + CoA <=> (3aS,4S,5R,7aS)-5-Hydroxy-7a-methyl-1-oxooctahydro-1H-indene-4-carboxyl-CoA + Acetyl-CoA (R13479, EC 2.3.1.16). Catalysed by acetyl-CoA acyltransferase: fadA, fadI.
9-Carboxy-6-methyl-3,7-dioxononanoyl-CoA <=> 7-Carboxy-4-methyl-5-oxoheptanoyl-CoA. 9-Carboxy-6-methyl-3,7-dioxononanoyl-CoA + CoA <=> 7-Carboxy-4-methyl-5-oxoheptanoyl-CoA + Acetyl-CoA (R13483, EC 2.3.1.16). Catalysed by acetyl-CoA acyltransferase: fadA, fadI.
Guanidine <=> Carboxyguanidine. ATP + Guanidine + HCO3- <=> ADP + Orthophosphate + Carboxyguanidine (R13626, EC 6.3.4.26). Catalysed by urea/guanidine carboxylase: JT31_01500.

Other genes on the map
JT31_17740: 2Fe-2S ferredoxin [K04755]

Modules complete in this genome
Pentose phosphate pathway (Pentose phosphate cycle) (M00004)
Pentose phosphate pathway, oxidative phase, glucose-6P => ribulose-5P (M00006)
Pentose phosphate pathway, non-oxidative phase, fructose-6P => ribose-5P (M00007)
Entner-Doudoroff pathway, glucose-6P => glyceraldehyde-3P + pyruvate (M00008)
Assimilatory sulfate reduction, sulfate => H2S (M00176)
Ascorbate degradation, ascorbate => D-xylulose-5P (M00550)
Dissimilatory nitrate reduction, nitrate => ammonia (M00530)
Phosphate acetyltransferase-acetate kinase pathway, acetyl-CoA => acetate (M00579)
CAM (Crassulacean acid metabolism), dark (M00168)
Phenylacetate degradation, phenylaxetate => acetyl-CoA/succinyl-CoA (M00878)

Related pathways
Glycolysis / Gluconeogenesis; Citrate cycle (TCA cycle); Pentose phosphate pathway; Fructose and mannose metabolism; Ascorbate and aldarate metabolism; Purine metabolism; Glycine, serine and threonine metabolism; Lysine biosynthesis; Lysine degradation; Tyrosine metabolism; Phenylalanine metabolism; Chlorocyclohexane and chlorobenzene degradation; Benzoate degradation; Fluorobenzoate degradation; Phosphonate and phosphinate metabolism; Inositol phosphate metabolism; Pyruvate metabolism; Toluene degradation; Chloroalkane and chloroalkene degradation; Naphthalene degradation; Aminobenzoate degradation; Glyoxylate and dicarboxylate metabolism; Nitrotoluene degradation; Methane metabolism; Carbon fixation by Calvin cycle; Other carbon fixation pathways; Vitamin B6 metabolism; Nicotinate and nicotinamide metabolism; Atrazine degradation; Limonene degradation; Pinene, camphor and geraniol degradation; Nitrogen metabolism; Sulfur metabolism; Caprolactam degradation
